SRR9220164.asm1 (Gibbons-Lab/2021_microbiome_course_data): Histidine metabolism
Organism: an organism or community that the file does not name
13 reactions and 14 genes.
The model file names no subsystems; reactions are grouped by the subsystem or pathway that their identifiers have in BiGG, VMH, KEGG or MetaCyc, so a group may be only a fragment of its pathway.

- ATP + Alpha-D-Ribose 5-phosphate <-> AMP + H+ + 5-Phospho-alpha-D-ribose 1-diphosphate in the cytosol. Phosphoribosylpyrophosphate synthetase (EC 2.7.6.1), encoded by k141_93_10. MetaNetX MNXR103215.
- ATP + 5-Phospho-alpha-D-ribose 1-diphosphate -> Diphosphate + 1-(5-Phosphoribosyl)-ATP in the cytosol. ATP phosphoribosyltransferase (EC 2.4.2.17), encoded by k141_201_71. Rhea 18473, 18474; KEGG R01071; MetaNetX MNXR96132.
- H2O + 1-(5-Phosphoribosyl)-ATP -> H+ + Diphosphate + 1-(5-Phosphoribosyl)-AMP in the cytosol. Phosphoribosyl-ATP pyrophosphatase (EC 3.6.1.31), encoded by k141_201_64 or k141_201_70 or k141_258_95. Rhea 22828, 22829; KEGG R04035; MetaNetX MNXR103155.
- H2O + 1-(5-Phosphoribosyl)-AMP -> 1-(5-Phosphoribosyl)-5-[(5-phosphoribosylamino)methylideneamino]imidazole-4-carboxamide in the cytosol. Phosphoribosyl-AMP cyclohydrolase (EC 3.5.4.19), encoded by k141_201_64 or k141_201_70. Rhea 20049, 20050; KEGG R04037; MetaNetX MNXR103154.
- 1-(5-Phosphoribosyl)-5-[(5-phosphoribosylamino)methylideneamino]imidazole-4-carboxamide <-> 5-[(5-phospho-1-deoxyribulos-1-ylamino)methylideneamino]-1-(5-phosphoribosyl)imidazole-4-carboxamide in the cytosol. 1-(5-phosphoribosyl)-5-[(5-phosphoribosylamino)methylideneamino)imidazole-4-carboxamide isomerase (EC 5.3.1.16), encoded by k141_201_66. Rhea 15469, 15470; KEGG R04640; MetaNetX MNXR103169.
- L-Glutamine + 5-[(5-phospho-1-deoxyribulos-1-ylamino)methylideneamino]-1-(5-phosphoribosyl)imidazole-4-carboxamide -> 5-Amino-1-(5-Phospho-D-ribosyl)imidazole-4-carboxamide + D-erythro-1-(Imidazol-4-yl)glycerol 3-phosphate + L-Glutamate + H+ in the cytosol. Imidazole-glycerol-3-phosphate synthase (EC 2.4.2.-, 4.1.3.-), encoded by k141_201_65 or k141_201_67 or (k141_201_65 and k141_201_67). Rhea 24793, 24794; KEGG R04558; MetaNetX MNXR100811.
- D-erythro-1-(Imidazol-4-yl)glycerol 3-phosphate -> H2O + 3-(Imidazol-4-yl)-2-oxopropyl phosphate in the cytosol. Imidazoleglycerol-phosphate dehydratase (EC 4.2.1.19), encoded by k141_201_68. Rhea 11040, 11041; KEGG R03457; MetaNetX MNXR100813.
- L-Glutamate + 3-(Imidazol-4-yl)-2-oxopropyl phosphate -> 2-Oxoglutarate + L-Histidinol phosphate in the cytosol. Histidinol-phosphate transaminase (EC 2.6.1.9), encoded by k141_142_4 or k141_201_69 or k141_215_27 or k141_258_60. Rhea 23744, 23745; KEGG R03243; MetaNetX MNXR95852.
- H2O + L-Histidinol phosphate -> L-Histidinol + Phosphate in the cytosol. Histidinol-phosphatase (EC 3.1.3.15), encoded by k141_201_68 or k141_270_12. Rhea 14465, 14466; KEGG R03013; MetaNetX MNXR100642.
- H2O + L-Histidinol + 2 Nicotinamide adenine dinucleotide -> 3 H+ + L-Histidine + 2 Nicotinamide adenine dinucleotide - reduced in the cytosol. Histidinol dehydrogenase, cytosol (EC 1.1.1.23), encoded by k141_201_70. Rhea 20641, 20642; KEGG R01158; MetaNetX MNXR100587.
- H2O + L-Histidinol + 2 Nicotinamide adenine dinucleotide -> 3 H+ + L-Histidine + 2 Nicotinamide adenine dinucleotide - reduced in the cytosol. Histidinol dehydrogenase (EC 1.1.1.23), encoded by k141_201_70. Rhea 20641, 20642; KEGG R01158; MetaNetX MNXR100587.
- L-Histidinol + Nicotinamide adenine dinucleotide <-> H+ + L-histidinal + Nicotinamide adenine dinucleotide - reduced in the cytosol. Histidinol dehydrogenase step (Histidinal forming), encoded by k141_201_70.
- H2O + L-histidinal + Nicotinamide adenine dinucleotide -> 2 H+ + L-Histidine + Nicotinamide adenine dinucleotide - reduced in the cytosol. Histidinol dehydrogenase (histidine forming), encoded by k141_201_70.

Genes: k141_201_71, k141_201_70, k141_201_68, k141_270_12, k141_142_4, k141_201_69, k141_215_27, k141_258_60, k141_201_65, k141_201_67, k141_201_64, k141_258_95, k141_201_66, k141_93_10